One subsystem of AGORA2 Enterococcus sp GMD4E, a genome-scale metabolic model of Enterococcus sp GMD4E, version 2.01: 4 reactions and 2 genes.

- Chloramphenicol + H+ + NADPH <-> H2O + NADP+ + Nitrosochloramphenicol in the cytosol. Chloramphenicol Microbiota nitroreduction, encoded by 1169668.3.230.peg.
- Clonazepam + 3 H+ + 3 NADPH <-> 7-Aminoclonazepam + 2 H2O + 3 NADP+ in the cytosol. Clonazepam Microbiota nitroreduction, encoded by 1169668.3.230.peg.
- Gemcitabine + H2O + H+ -> 2,2-Difluorodeoxyuridine + Ammonium in the cytosol. Cytidine Deaminase (Gemcitabine), encoded by 1169668.3.1634.peg.
- 3 H+ + 3 NADPH + Nitrazepam, Benzalin, Neozepam <-> 7-Amino Nitrozepam + 2 H2O + 3 NADP+ in the cytosol. Nitrazepam Microbiota nitroreduction, encoded by 1169668.3.230.peg.

Subsystem: Drug metabolism